One subsystem of AGORA2 Escherichia coli NE098, a genome-scale metabolic model of Escherichia coli NE098, version 2.01: 6 reactions and 5 genes.

1. UDP-apiose:apigenin 7-O-beta-D-glucoside 2-O-beta-D-apiofuranosyltransferase
   Apigenin 7-O-beta-D-glucoside + UDP-apiose <-> Apigenin 7-O-[beta-D-apiosyl-(1->2)-beta-D-glucoside] + H+ + UDP  (cytosol)
   Genes: BC02_RS03110

2. ATP:L-arabinose 1-phosphotransferase
   L-arabinose + ATP <-> ADP + beta-L-Arabinose 1-phosphate  (cytosol)
   Genes: WP_000144081.1 or BC02_RS25510

3. a-galactosidase (melibiose), EC 3.2.1.22
   H2O + Melibiose -> D-Galactose + D-glucose  (cytosol)
   Genes: BC02_RS26690

4. a-galactosidase (stachyose), EC 3.2.1.22
   H2O + Stachyose <-> D-Galactose + Raffinose  (cytosol)
   Genes: BC02_RS26690

5. Raffinose galactohydrolase, EC 3.2.1.22
   H2O + Raffinose -> D-Galactose + Sucrose  (cytosol)
   Genes: BC02_RS26690

6. Vicianin hydrolase
   Benzaldehyde cyanohydrin + Vicianose <-> H2O + (R)-Vicianin  (cytosol)
   Genes: BC02_RS24375

Subsystem: Plant polysaccharide degradation